Riboflavin metabolism in Bifidobacterium longum subsp. longum KACC 91563
Subsystem of Path2Models BMID000000141018, a genome-scale metabolic model of Bifidobacterium longum subsp. longum KACC 91563. It holds 3 reactions and 1 gene.
The model assigns no subsystems; reactions are grouped by the KEGG pathway of their KEGG reaction, so a group may be only a fragment of its pathway. Arrows are two-way because the pipeline did not curate directions.

reaction | equation | compartment | EC | gene rule | PMID
MNXR55426_i: ATP:FMN adenylyltransferase | H(+) + ATP + flavin mononucleotide ⇌ diphosphate(3-) + FAD | intracellular | 2.7.7.2 | BLNIAS_00337 | -
MNXR55877_i: ATP:riboflavin 5'-phosphotransferase | H(+) + flavin mononucleotide + ADP ⇌ riboflavin + ATP | intracellular | 2.7.1.26 | BLNIAS_00337 | -
MNXR57281_i: CTP:riboflavin 5'-phosphotransferase | H(+) + CDP + flavin mononucleotide ⇌ riboflavin + CTP(3-) | intracellular | 2.7.1.161 | BLNIAS_00337 | -